Glutamate metabolism in Mycobacterium abscessus M154
Subsystem of AGORA2 Mycobacterium abscessus M154, a genome-scale metabolic model of Mycobacterium abscessus M154, version 2.01. It holds 10 reactions and 16 genes.
Reactions are grouped by the subsystem they have in other AGORA2 strains.

- D-Glutamate <=> L-glutamate in the cytoplasm. glutamate racemase (EC 5.1.1.3), encoded by 1162288.3.1831.peg. MetaNetX MNXR31606.
- ATP + L-glutamate + Ammonium => ADP + L-glutamine + H+ + phosphate in the cytoplasm. Glutamine Synthetase (EC 6.3.1.2), encoded by 1162288.3.4588_18.peg or 1162288.3.4605_18.peg. Rhea 16172; KEGG R00253; MetaNetX MNXR100024.
- 2 L-glutamate + NADP+ <=> 2-Oxoglutarate + L-glutamine + H+ + NADPH in the cytoplasm. L-Glutamate:NADP+ oxidoreductase (transaminating) (EC 1.4.1.13), encoded by (UUO_RS0100100 or UUO_RS0106975) and UUO_RS0106980. MetaNetX MNXR31609.
- 4-Aminobutanoate + 2-Oxoglutarate => L-glutamate + Succinic semialdehyde in the cytoplasm. 4-aminobutyrate transaminase (EC 2.6.1.19), encoded by UUO_RS0118765 or UUO_RS0103850.
- L-glutamate + H+ => 4-Aminobutanoate + CO2 in the cytoplasm. Glutamate Decarboxylase (EC 4.1.1.15), encoded by UUO_RS0106200. Rhea 17788; KEGG R00261; MetaNetX MNXR95942.
- L-glutamate + H2O + NAD+ => 2-Oxoglutarate + H+ + NADH + Ammonium in the cytoplasm. glutamate dehydrogenase (NAD) (EC 1.4.1.4), encoded by 1162288.3.1746_7.peg or 1162288.3.3750_7.peg. MetaNetX MNXR82979.
- L-glutamate + H2O + NADP+ <=> 2-Oxoglutarate + H+ + NADPH + Ammonium in the cytoplasm. glutamate dehydrogenase (NADP) (EC 1.4.1.4), encoded by 1162288.3.1173_8.peg. MetaNetX MNXR82980.
- 2-Oxoglutarate + L-glutamine + H+ + NADH => 2 L-glutamate + NAD+ in the cytoplasm. glutamate synthase (NADH2) (EC 1.4.1.13), encoded by 1162288.3.1389_1.peg or 1162288.3.1390_2.peg or 1162288.3.20_1.peg. MetaNetX MNXR31608.
- 1-Pyrroline-5-carboxylate + 2 H2O + NAD+ => L-glutamate + H+ + NADH in the cytoplasm. 1-pyrroline-5-carboxylate dehydrogenase (EC 1.5.1.12), encoded by UUO_RS0109970. MetaNetX MNXR69619.
- L-Glutamate 5-semialdehyde + H2O + NAD+ => L-glutamate + 2 H+ + NADH in the cytoplasm. 1-pyrroline-5-carboxylate dehydrogenase (EC 1.5.1.12), encoded by UUO_RS0109970. MetaNetX MNXR32297.

Genes: UUO_RS0118765, UUO_RS0103850, 1162288.3.4588_18.peg, 1162288.3.4605_18.peg, UUO_RS0106200, 1162288.3.1746_7.peg, 1162288.3.3750_7.peg, 1162288.3.1173_8.peg, UUO_RS0100100, UUO_RS0106975, UUO_RS0106980, 1162288.3.1831.peg, 1162288.3.1389_1.peg, 1162288.3.1390_2.peg, 1162288.3.20_1.peg, UUO_RS0109970